Galactose metabolism - Pseudomonas sp. TCU-HL1
KEGG pathway pset00052
Organism: Pseudomonas sp. TCU-HL1 (Prokaryotes > Bacteria > other Gammaproteobacteria > Pseudomonas)
Projected from a reference pathway through KEGG orthologs, so not all of it need apply to this organism.
Class: Metabolism > Carbohydrate metabolism

Reactions
  UDP-alpha-D-galactose <=> UDP-glucose. UDP-glucose <=> UDP-alpha-D-galactose (R00291, EC 5.1.3.2). Catalysed by UDP-glucose 4-epimerase: THL1_757.
  alpha-D-Glucose <=> alpha-D-Glucose 6-phosphate. ATP + alpha-D-Glucose <=> ADP + alpha-D-Glucose 6-phosphate (R01786, EC 2.7.1.2). Catalysed by glucokinase: THL1_1520.
  D-Glucose 1-phosphate <=> UDP-glucose. UTP + D-Glucose 1-phosphate <=> Diphosphate + UDP-glucose (R00289, EC 2.7.7.9). Catalysed by UTP--glucose-1-phosphate uridylyltransferase: THL1_2503.
  D-Glucose 1-phosphate <=> alpha-D-Glucose 6-phosphate (R00959, EC 5.4.2.2). Catalysed by phosphomannomutase / phosphoglucomutase: THL1_5616.
